KBase model GCF_001953195.1: Taurine and hypotaurine metabolism
Organism: Acinetobacter soli
3 reactions and 3 genes.
The model file names no subsystems; reactions are grouped by the subsystem or pathway that their identifiers have in BiGG, VMH, KEGG or MetaCyc, so a group may be only a fragment of its pathway.

reaction | equation | compartment | EC | gene rule | PMID
rxn00225_c0: ATP:acetate phosphotransferase | ATP + Acetate <=> ADP + Acetylphosphate | cytosol | 2.7.2.1, 2.7.2.15 | BEN76_RS15640 | -
rxn00173_c0: acetyl-CoA:phosphate acetyltransferase | Phosphate + Acetyl-CoA <=> CoA + Acetylphosphate | cytosol | 2.3.1.8 | BEN76_RS15635 | -
rxn03630_c0: Taurine, 2-oxoglutarate:O2 oxidoreductase (sulfite-forming) | O2 + 2-Oxoglutarate + Taurine => CO2 + Succinate + Sulfite + Aminoacetaldehyde | cytosol | 1.14.11.17 | BEN76_RS03470 | -

Genes: BEN76_RS15640, BEN76_RS15635, BEN76_RS03470